Squalene and cholesterol synthesis in Enterococcus durans ERR2230121
Subsystem of AGORA2 Enterococcus durans ERR2230121, a genome-scale metabolic model of Enterococcus durans ERR2230121, version 2.01. It holds 5 reactions and 5 genes.

reaction | equation | compartment | EC | gene rule | PMID
Hydroxymethylglutaryl CoA synthase | CoA + H+ + Hydroxymethylglutaryl-CoA <=> Acetoacetyl-CoA + Acetyl-CoA + H2O | cytosol | 2.3.3.10 | ERR2230121.contigs.RAST.CDS.1277 | -
Mevalonate Kinase (ATP) Cytosol | ATP + (R)-mevalonate => (R)-5-phosphonatomevalonate(3-) + ADP + H+ | cytosol | - | ERR2230121.contigs.RAST.CDS.474 | -
Phosphomevalonate Kinase, Cytosol | (R)-5-phosphonatomevalonate(3-) + ATP => (R)-5-Diphosphomevalonate + ADP | cytosol | - | ERR2230121.contigs.RAST.CDS.476 | -
Diphosphomevalonate Decarboxylase, Cytosol | (R)-5-Diphosphomevalonate + ATP => ADP + CO2 + Isopentenyl diphosphate + phosphate | cytosol | - | ERR2230121.contigs.RAST.CDS.475 | -
Isopentenyl-Diphosphate D-Isomerase | Isopentenyl diphosphate <=> Dimethylallyl diphosphate | cytosol | 5.3.3.2 | ERR2230121.contigs.RAST.CDS.477 | -

Genes: ERR2230121.contigs.RAST.CDS.475, ERR2230121.contigs.RAST.CDS.1277, ERR2230121.contigs.RAST.CDS.477, ERR2230121.contigs.RAST.CDS.474, ERR2230121.contigs.RAST.CDS.476